biomass (sysbiolux/ISB705MetabolicNetworkModeling): Tyrosine metabolism
Organism: Homo sapiens
47 reactions and 42 genes.

reaction | equation | compartment | EC | gene rule | PMID
TYR3MO2: Tyrosine 3-Monooxygenase | Oxygen + Tetrahydrobiopterin + L-Tyrosine -> L-Dopa + 4a-Hydroxytetrahydrobiopterin | cytosol | - | TH or TH or TH | -
3HLYTCL: 3-Hydroxy-L-Tyrosine Carboxy-Lyase | Hydrogen Ion + L-Dopa -> Carbon dioxide + Dopamine | cytosol | 4.1.1.28 | DDC | -
42A12BOOX: "4- (2-Aminoethyl)-1, 2-Benzenediol:Oxygen Oxidoreductase (Deaminating) (Flavin-Containing)" | Water + Oxygen + Dopamine -> "3,4-Dihydroxyphenylacetaldehyde" + Hydrogen peroxide + Ammonia | cytosol | 1.4.3.21, 1.4.3.4, 1.4.9.2, 1.4.99.4 | MAOB or AOC3 or AOC1 or AOC2 or AOC2 or MAOA | -
34DHPLACOX_NADP_: "3, 4-Dihydroxyphenylacetaldehyde:NADP+ Oxidoreductase" | Water + NADP + "3,4-Dihydroxyphenylacetaldehyde" <-> 2 Hydrogen Ion + NADPH + "3,4-Dihydroxybenzeneacetic acid" | cytosol | 1.2.1.5 | ALDH3B2 or ALDH3B1 or ALDH3A1 | -
34DHOXPEGOX: "3, 4-Dihydroxyphenylethyleneglycol:NAD+ Oxidoreductase" | Hydrogen Ion + NADH + "3,4-Dihydroxymandelaldehyde" <-> NAD + "3,4-Dihydroxyphenylglycol" | cytosol | 1.1.1.1 | ADH6 or ADH4 or (ADH1B and ADH1A) or ADH7 or (ADH1C and ADH1A) or ADH5 or ADHFE1 or (ADH1B and ADH1C) | -
34DHXMANDACOX_NADP_: "3, 4-Dihydroxymandelaldehyde:NADP+ Oxidoreductase" | "3,4-Dihydroxymandelaldehyde" + Water + NADP <-> 2 Hydrogen Ion + NADPH + "3,4-Dihydroxymandelic acid" | cytosol | 1.2.1.5 | ALDH3B1 or ALDH3B2 | -
3M4HDXPAC: 3-Methoxy-4-Hydroxyphenylacetaldehyde:NAD+ Oxidoreductase | NAD + Water + Homovanillin <-> 2 Hydrogen Ion + NADH + Homovanillic acid | cytosol | 1.2.1.5 | ALDH3A1 or ALDH3B1 or ALDH3B2 or ALDH1A3 | -
3MOX4HOXPGALDOX_NADP_: 3-Methoxy-4-Hydroxyphenylglycolaldehyde:NADP+ Oxidoreductase | Water + NADP + 3-Methoxy-4-hydroxyphenylglycolaldehyde <-> 2 Hydrogen Ion + NADPH + Vanillylmandelic acid | cytosol | 1.2.1.5 | ALDH3B2 or ALDH1A3 or ALDH3B1 or ALDH3A1 | -
DOPABMO: Dopamine Beta-Monooxygenase | Hydrogen Ion + Oxygen + Dopamine + Ascorbic acid -> Water + Norepinephrine + Dehydroascorbic acid | cytosol | 1.14.17.1 | MOXD1 or DBH | -
41R2A1H12BOOX: "4-[ (1R)-2-Amino-1-Hydroxyethyl]-1, 2-Benzenediol:Oxygen Oxidoreductase (Deaminating) (Flavin-Containing)" | Water + Oxygen + Norepinephrine -> "3,4-Dihydroxymandelaldehyde" + Hydrogen peroxide + Ammonia | cytosol | 1.4.3.4 | MAOA or MAOB | -
34DHXMANDACOX: "3, 4-Dihydroxymandelaldehyde:NAD+ Oxidoreductase" | "3,4-Dihydroxymandelaldehyde" + NAD + Water -> 2 Hydrogen Ion + NADH + "3,4-Dihydroxymandelic acid" | cytosol | 1.2.1.5 | ALDH3B1 or ALDH3A1 or ALDH1A3 | -
FALDH: Formaldehyde Dehydrogenase | NAD + Glutathione + Formaldehyde <-> Hydrogen Ion + NADH + S-Formylglutathione | cytosol | 1.2.1.1 | ADH5 | -
SFGTH: S-Formylglutathione Hydralase | Water + S-Formylglutathione -> Hydrogen Ion + Formic acid + Glutathione | cytosol | 3.1.2.12 | ESD | -
RE2296C: Glutathione Transferase | Glutathione + Dopamine O-Quinone <-> 5-S-Glutathionyl-Dopamine | cytosol | - | - | -
DACGST: "2, 3-Dihydro-1H-Indole-5, 6-Dione Glutathione Conjugation" | Glutathione + "2,3-Dihydro-1H-Indole-5,6-Dione" <-> "4-S-Glutathionyl-5,6-Dihydroxyindoline" | cytosol | - | GSTM2 | -
H2O2syn: Hydrogen Peroxide Synthesis (NADPH Dependent) | Hydrogen Ion + NADPH + Oxygen -> NADP + Hydrogen peroxide | cytosol | 1.6.3.1 | DUOX1 or DUOX2 or DUOX1 | -
RE0908C: Steryl-Sulfatase | Water + "3,3-Diiodo-L-Thyronine 4-O-Sulfate" <-> Hydrogen Ion + Sulfate + "3,3-Diiodo-L-Thyronine" | cytosol | - | - | -
RE0912C: RE0912 | Phosphoadenosine phosphosulfate + "3,3-Diiodo-L-Thyronine" -> Hydrogen Ion + "Adenosine 3',5'-diphosphate" + "3,3-Diiodo-L-Thyronine 4-O-Sulfate" | cytosol | - | SULT4A1 or SULT1A3 | -
RE1921C: Aromatic-L-Amino-Acid Decarboxylase | Salsolinol 1-carboxylate <-> 2 Hydrogen Ion + Carbon dioxide + "1,2-Dehydrosalsolinol" | cytosol | - | - | -
NADQNOXR: Dt-Diaphorase: NAD Quinone Oxireductase | Hydrogen Ion + NADH + "2,3-Dihydro-1H-Indole-5,6-Dione" -> NAD + Leukoaminochrome | cytosol | - | NQO1 | -
LACROX: Leukoaminochrome Autoxidation | Oxygen + Leukoaminochrome -> Hydrogen peroxide + "2,3-Dihydro-1H-Indole-5,6-Dione" | cytosol | - | - | -
DOPAc: Formation of Dopamine | Hydrogen Ion + NADPH + Oxygen + Tyramine -> Water + NADP + Dopamine | cytosol | - | - | -
DOPAMT: Dopamine:Amet O-Methyltransferase | Dopamine + S-Adenosylmethionine -> Hydrogen Ion + 3-Methoxytyramine + S-Adenosylhomocysteine | cytosol | 2.1.1.6 | COMT or COMT | -
3MOXTYROX: 3-Methoxytyramine:Oxygen Oxidoreductase (Deaminating) | Water + Oxygen + 3-Methoxytyramine -> Homovanillin + Hydrogen peroxide + Ammonia | cytosol | 1.4.3.4 | MAOA or MAOB | -
RE1925C: RE1925 | 3-Methoxytyramine + Acetaldehyde <-> Water + (S)-N-Methylsalsolinol | cytosol | - | - | -
DOPASULT: Dopamine Sulfotransferase | Dopamine + Phosphoadenosine phosphosulfate -> Hydrogen Ion + "Adenosine 3',5'-diphosphate" + Dopamine 3-O-sulfate | cytosol | 2.8.2.1 | SULT1A2 or SULT1A1 or SULT1A2 or SULT1A3 or SULT1A1 or SULT1A3 or SULT1A1 or SULT1A1 or SULT1A3 or SULT1A1 | -
RE1918C: RE1918 | Dopamine + Acetaldehyde <-> Water + (R)-Salsolinol | cytosol | - | - | -
RE1919C: RE1919 | Dopamine + Pyruvic acid <-> Water + Salsolinol 1-carboxylate | cytosol | - | - | -
RE3095C: Peroxidase | Dopamine + Hydrogen peroxide -> 2 Water + Dopamine O-Quinone | cytosol | - | TPO or PRDX6 | -
DOPACCL: Dopamine O-Quinone Cyclization | Dopamine O-Quinone -> Hydrogen Ion + Leukoaminochrome | cytosol | - | - | -
TYRDOPOX: Tyrosinase: Dopamine Oxidation | Oxygen + 2 Dopamine -> 2 Water + 2 Dopamine O-Quinone | cytosol | - | TYR | -
NORANMT: Noradrenaline N-Methyltransferase | Norepinephrine + S-Adenosylmethionine -> Hydrogen Ion + Epinephrine + S-Adenosylhomocysteine | cytosol | 2.1.1.28 | PNMT | -
41R1H2MAE12BOOX: "4-[ (1R)-1-Hydroxy-2- (Methylamino)Ethyl]-1, 2-Benzenediol:Oxygen Oxidoreductase (Deaminating) (Flavin-Containing)" | Water + Oxygen + Epinephrine -> "3,4-Dihydroxymandelaldehyde" + Hydrogen peroxide + Methylamine | cytosol | 1.4.3.4 | MAOA or MAOB | -
MAOX: Methylamine Oxidase | Water + Oxygen + Methylamine -> Hydrogen peroxide + Ammonia + Formaldehyde | cytosol | 1.4.3.6 | AOC3 or AOC1 or AOC2 or AOC2 | -
SALMCOM2: S-Adenosyl-L-Methionine:Catechol O-Methyltransferase | Epinephrine + S-Adenosylmethionine -> Hydrogen Ion + S-Adenosylhomocysteine + Metanephrine | cytosol | 2.1.1.6 | COMTD1 | -
SALMCOM: S-Adenosyl-L-Methionine:Catechol O-Methyltransferase | Norepinephrine + S-Adenosylmethionine -> Hydrogen Ion + S-Adenosylhomocysteine + Normetanephrine | cytosol | 2.1.1.6 | COMT or COMTD1 or COMT | -
MAOLNOR: Monoamine Oxidase (L-Normetanephrine) | Water + Oxygen + Normetanephrine -> 3-Methoxy-4-hydroxyphenylglycolaldehyde + Hydrogen peroxide + Ammonia | cytosol | 1.4.3.4 | MAOA or MAOB | -
3MOX4HOXPGALDOX: 3-Methoxy-4-Hydroxyphenylglycolaldehyde:NAD+ Oxidoreductase | NAD + Water + 3-Methoxy-4-hydroxyphenylglycolaldehyde -> 2 Hydrogen Ion + NADH + Vanillylmandelic acid | cytosol | 1.2.1.5 | ALDH3B2 or ALDH1A3 or ALDH3B1 or ALDH3A1 | -
TYRDOPO3: Tyrosine:Dopa Oxidase (Dopaquinone Producing 2) | 2 L-Dopa + Oxygen -> 2 Water + 2 Dopaquinone | cytosol | 1.14.18.1 | TYR | -
RE1915C | L-Cysteine + Dopaquinone <-> 5-S-Cysteinyldopa | cytosol | - | - | -
TYRDOPO: Tyrosine:Dopa Oxidase | Oxygen + 2 L-Tyrosine -> 2 L-Dopa | cytosol | 1.14.18.1 | TYR | -
TYRTAm: "Tyrosine Transaminase, Mitochondrial" | Oxoglutaric acid + L-Tyrosine <-> 4-Hydroxyphenylpyruvic acid + L-Glutamic acid | mitochondrion | 2.6.1.5 | TAT or GOT2 | -
TYRTA: Tyrosine Transaminase | Oxoglutaric acid + L-Tyrosine <-> 4-Hydroxyphenylpyruvic acid + L-Glutamic acid | cytosol | 2.6.1.1, 2.6.1.5, 2.6.1.57, 2.6.1.9 | TAT or GOT2 | -
34HPPOR: 4-Hydroxyphenylpyruvate:Oxygen Oxidoreductase | Oxygen + 4-Hydroxyphenylpyruvic acid -> Carbon dioxide + Homogentisic acid | cytosol | 1.13.11.27 | HPD | -
HGNTOR: "Homogentisate:Oxygen 1, 2-Oxidoreductase (Decyclizing)" | Oxygen + Homogentisic acid -> Hydrogen Ion + Maleylacetoacetic acid | cytosol | 1.13.11.5 | HGD | -
MACACI: Maleylacetoacetate Isomerase | Maleylacetoacetic acid -> 4-Fumarylacetoacetic acid | cytosol | 5.2.1.2 | GSTZ1 or GSTZ1 or GSTZ1 | -
FUMAC: Fumarylacetoacetase | Water + 4-Fumarylacetoacetic acid -> Hydrogen Ion + Acetoacetic acid + Fumaric acid | cytosol | 3.7.1.2 | FAH | -

Genes: ADH6, ADH4, ADH1B, ADH1A, ADH7, ADH1C, ADH5, ADHFE1, ALDH3B2, ALDH3B1, ALDH3A1, ALDH1A3, HPD, DDC, MAOA, MAOB, AOC3, AOC1, AOC2, MOXD1, DBH, COMT, SULT1A2, SULT1A1, SULT1A3, FAH, DUOX1, DUOX2, HGD, GSTZ1, PNMT, COMTD1, ESD, TH, TYR, TAT, GOT2, SULT4A1, TPO, PRDX6, NQO1, GSTM2